Tyrosine, Tryptophan, and Phenylalanine Metabolism in an organism or community that the file does not name
Subsystem of model_carveme (pg42876/Project_DraftModels), a genome-scale metabolic model of an organism or community that the file does not name. It holds 18 reactions and 21 genes.
The model file names no subsystems; reactions are grouped by the subsystem or pathway that their identifiers have in BiGG, VMH, KEGG or MetaCyc, so a group may be only a fragment of its pathway.

- 2-Oxoglutarate + L-Phenylalanine <=> L-Glutamate + Phenylpyruvate in the cytosol. Phenylalanine transaminase (EC 2.6.1.1, 2.6.1.5, 2.6.1.57, 2.6.1.9), encoded by tr_K2QFU2_K2QFU2_METFP or tr_K2QG07_K2QG07_METFP or tr_K2R2N6_K2R2N6_METFP or tr_K2RTD6_K2RTD6_METFP.
- 2-Oxoglutarate + L-Tyrosine <=> 3-(4-Hydroxyphenyl)pyruvate + L-Glutamate in the cytosol. Tyrosine transaminase (EC 2.6.1.1, 2.6.1.5, 2.6.1.57, 2.6.1.9), encoded by tr_K2QFU2_K2QFU2_METFP or tr_K2QG07_K2QG07_METFP or tr_K2R2N6_K2R2N6_METFP or tr_K2RTD6_K2RTD6_METFP.
- NAD+ + Quinate => 3-Dehydroquinate + H+ + NADH in the cytosol. Quinate dehydrogenase (EC 1.1.1.24, 1.1.1.282), no gene assigned.
- 3-Dehydroquinate => 3-Dehydroshikimate + H2O in the cytosol. 3-dehydroquinate dehydratase, irreversible (EC 4.2.1.10), encoded by tr_K2R626_K2R626_METFP or tr_K2RTG6_K2RTG6_METFP.
- 3-Dehydroshikimate + H+ + NADPH <=> NADP+ + Shikimate in the cytosol. Shikimate dehydrogenase (EC 1.1.1.25, 1.1.1.282), encoded by tr_K2QC11_K2QC11_METFP.
- ATP + Shikimate => ADP + H+ + Shikimate 5-phosphate in the cytosol. Shikimate kinase (EC 2.7.1.71), encoded by tr_K2R956_K2R956_METFP.
- Phosphoenolpyruvate + Shikimate 5-phosphate <=> 5-O-(1-Carboxyvinyl)-3-phosphoshikimate + Phosphate in the cytosol. 3-phosphoshikimate 1-carboxyvinyltransferase (EC 2.5.1.19), encoded by tr_K2R5D0_K2R5D0_METFP.
- 5-O-(1-Carboxyvinyl)-3-phosphoshikimate => Chorismate + Phosphate in the cytosol. Chorismate synthase (EC 4.2.3.5), encoded by tr_K2R9K7_K2R9K7_METFP.
- Chorismate + L-Glutamine => Anthranilate + L-Glutamate + H+ + Pyruvate in the cytosol. Anthranilate synthase (EC 4.1.3.27), encoded by tr_K2R120_K2R120_METFP or tr_K2RD17_K2RD17_METFP or (tr_K2R120_K2R120_METFP and tr_K2RD17_K2RD17_METFP).
- Anthranilate + 5-Phospho-alpha-D-ribose 1-diphosphate => Diphosphate + N-(5-Phospho-D-ribosyl)anthranilate in the cytosol. Anthranilate phosphoribosyltransferase (EC 2.4.2.18), encoded by tr_K2R112_K2R112_METFP or tr_K2R120_K2R120_METFP or tr_K2RD17_K2RD17_METFP.
- N-(5-Phospho-D-ribosyl)anthranilate => 1-(2-Carboxyphenylamino)-1-deoxy-D-ribulose 5-phosphate in the cytosol. Phosphoribosylanthranilate isomerase (irreversible) (EC 5.3.1.24), encoded by tr_K2QDU5_K2QDU5_METFP.
- 1-(2-Carboxyphenylamino)-1-deoxy-D-ribulose 5-phosphate + H+ => C'-(3-Indolyl)-glycerol 3-phosphate + CO2 + H2O in the cytosol. Indole-3-glycerol-phosphate synthase (EC 4.1.1.48), encoded by tr_K2R4U9_K2R4U9_METFP.
- C'-(3-Indolyl)-glycerol 3-phosphate + L-Serine => Glyceraldehyde 3-phosphate + H2O + L-Tryptophan in the cytosol. Tryptophan synthase (indoleglycerol phosphate) (EC 4.2.1.20), encoded by tr_K2R358_K2R358_METFP or tr_K2RTW1_K2RTW1_METFP or (tr_K2R358_K2R358_METFP and tr_K2RD08_K2RD08_METFP) or (tr_K2R358_K2R358_METFP and tr_K2RTW1_K2RTW1_METFP) or (tr_K2RD08_K2RD08_METFP and tr_K2RTW1_K2RTW1_METFP).
- C'-(3-Indolyl)-glycerol 3-phosphate => Glyceraldehyde 3-phosphate + Indole in the cytosol. Tryptophan synthase (indoleglycerol phosphate) (EC 4.1.2.8, 4.2.1.20), encoded by tr_K2RD08_K2RD08_METFP or tr_K2RTW1_K2RTW1_METFP or (tr_K2RD08_K2RD08_METFP and tr_K2RTW1_K2RTW1_METFP).
- Indole + L-Serine => H2O + L-Tryptophan in the cytosol. Tryptophan synthase (indole) (EC 4.2.1.122, 4.2.1.20), encoded by tr_K2R358_K2R358_METFP or tr_K2RTW1_K2RTW1_METFP or (tr_K2RD08_K2RD08_METFP and tr_K2RTW1_K2RTW1_METFP).
- Chorismate => Prephenate in the cytosol. Chorismate mutase (EC 5.4.99.5), encoded by tr_K2QEV2_K2QEV2_METFP or tr_K2QX44_K2QX44_METFP.
- NAD+ + Prephenate => 3-(4-Hydroxyphenyl)pyruvate + CO2 + NADH in the cytosol. Prephenate dehydrogenase (EC 1.3.1.12), encoded by tr_K2R4W4_K2R4W4_METFP.
- H+ + Prephenate => CO2 + H2O + Phenylpyruvate in the cytosol. Prephenate dehydratase (EC 4.2.1.51, 4.2.1.91), encoded by tr_K2QEV2_K2QEV2_METFP or tr_K2QX44_K2QX44_METFP.